AGORA 1.03 Helicobacter canadensis MIT 98-5491: Folate metabolism
Organism: Helicobacter canadensis MIT 98-5491
21 reactions and 8 genes.

- chorismate + L-glutamine → 4-amino-4-deoxychorismate + L-glutamate(1-) in the cytosol. 4-amino-4-deoxychorismate synthase (EC 2.6.1.85), encoded by 537970.15.peg.1508.
- ATP + Dihydropteroate + L-glutamate(1-) → ADP + 7,8-Dihydrofolate + H+ + phosphate in the cytosol. dihydrofolate synthase (EC 6.3.2.12, 6.3.2.17), encoded by 537970.15.peg.983 and 537970.15.peg.983.
- 7,8-Dihydrofolate + NADP+ ⇌ Folate + NADPH in the cytosol. dihydrofolate reductase, encoded by 537970.15.peg.874.
- 7,8-Dihydrofolate + H+ + NADPH ⇌ NADP+ + 5,6,7,8-Tetrahydrofolate in the cytosol. Dihydrofolate Reductase (EC 1.5.1.3), encoded by 537970.15.peg.874.
- ATP + L-glutamate(1-) + 5,6,7,8-Tetrahydrofolate → ADP + H+ + phosphate + Tetrahydrofolyl-[Glu](2) in the cytosol. TetrahydrofolateL-glutamate gamma-ligase (ADP-forming) (EC 6.3.2.17), encoded by 537970.15.peg.983 and 537970.15.peg.983.
- ATP + Formate + 5,6,7,8-Tetrahydrofolate → 10-Formyltetrahydrofolate + ADP + phosphate in the cytosol. Formate-Tetrahydrofolate Ligase, no gene assigned.
- 10-Formyltetrahydrofolate + ATP + 4 L-glutamate(1-) → 10-formyltetrahydrofolate-[Glu](5) + ADP + 3 H2O + H+ + phosphate in the cytosol. Folylpolyglutamate Synthetase (10Fthf), encoded by 537970.15.peg.983 and 537970.15.peg.983.
- 10-Formyltetrahydrofolate + H2O → Formate + H+ + 5,6,7,8-Tetrahydrofolate in the cytosol. formyltetrahydrofolate deformylase (EC 3.5.1.10), encoded by 537970.15.peg.1056.
- Glycine + NAD+ + 5,6,7,8-Tetrahydrofolate → CO2 + 5,10-Methylenetetrahydrofolate + NADH + Ammonium in the cytosol. Glycine Cleavage System (EC 1.4.4.2, 1.8.1.4, 2.1.2.10), no gene assigned.
- 5-Methyltetrahydrofolate + NADP+ ⇌ 2 H+ + 5,10-Methylenetetrahydrofolate + NADPH in the cytosol. methylenetetrahydrofolate reductase NADPH2, encoded by 537970.15.peg.1291.
- 5,10-Methylenetetrahydrofolate + NADP+ ⇌ 5,10-Methenyltetrahydrofolate + NADPH in the cytosol. Methylenetetrahydrofolate Dehydrogenase (NADP) (EC 1.5.1.5), encoded by 537970.15.peg.52 and 537970.15.peg.52.
- H2O + 5,10-Methenyltetrahydrofolate ⇌ 10-Formyltetrahydrofolate + H+ in the cytosol. Methenyltetrahydrofolate Cyclohydrolase (EC 1.5.1.15, 3.5.4.9), encoded by 537970.15.peg.52 and 537970.15.peg.52.
- 5,10-Methylenetetrahydrofolate + NAD+ ⇌ 5,10-Methenyltetrahydrofolate + NADH in the cytosol. Methylenetetrahydrofolate Dehydrogenase (NAD) (EC 1.5.1.15), no gene assigned.
- 5-Methyltetrahydrofolate + NAD+ ⇌ 2 H+ + 5,10-Methylenetetrahydrofolate + NADH in the cytosol. 5-Methyltetrahydrofolate:NAD+ Oxidoreductase / Ec:1.5.1.20, encoded by 537970.15.peg.1291.
- 2-Amino-4-hydroxy-6-hydroxymethyl-7,8-dihydropteridine + 4-Aminobenzoate → Dihydropteroate + H2O in the cytosol. dihydropteroate synthase, encoded by 537970.15.peg.874.
- 2-Amino-4-hydroxy-6-hydroxymethyl-7,8-dihydropteridine + ATP → 2-Amino-4-hydroxy-6-hydroxymethyl-7,8-dihydropteridine diphosphate + AMP + H+ in the cytosol. 2-amino-4-hydroxy-6-hydroxymethyldihydropteridine diphosphokinase, encoded by 537970.15.peg.1400.
- 2-Amino-4-hydroxy-6-hydroxymethyl-7,8-dihydropteridine diphosphate + 4-Aminobenzoate → Dihydropteroate + Diphosphate in the cytosol. dihydropteroate synthase (EC 2.5.1.15), encoded by 537970.15.peg.874.
- GTP + H2O → Formamidopyrimidine nucleoside triphosphate in the cytosol. GTP 7, 8-8, 9-Dihydrolase (EC 3.5.4.16), encoded by 537970.15.peg.914.
- Formamidopyrimidine nucleoside triphosphate + H2O → 2,5-Diaminopyrimidine nucleoside triphosphate + Formate + H+ in the cytosol. Formamidopyrimidine Nucleoside Triphosphate 7, 8-8, 9-Dihydrolase (EC 3.5.4.16), encoded by 537970.15.peg.914.
- 2,5-Diaminopyrimidine nucleoside triphosphate → 2,5-Diamino-6-(5-triphosphoryl-3,4-trihydroxy-2-oxopentyl)- amino-4-oxopyrimidine in the cytosol. GTP 7, 8-8, 9-Dihydrolase (EC 3.5.4.16), encoded by 537970.15.peg.914.
- 7,8-dihydroneopterin 3-triphosphate(4-) + H2O → 2,5-Diamino-6-(5-triphosphoryl-3,4-trihydroxy-2-oxopentyl)- amino-4-oxopyrimidine in the cytosol. 2-Amino-4-Hydroxy-6- (Erythro-1, 2, 3-Trihydroxypropyl) Dihydropteridine Triphosphate 7, 8-8, 9-Dihydrolase (EC 3.5.4.16), encoded by 537970.15.peg.914.

Genes: 537970.15.peg.1508, 537970.15.peg.874, 537970.15.peg.983, 537970.15.peg.1056, 537970.15.peg.1400, 537970.15.peg.1291, 537970.15.peg.52, 537970.15.peg.914